KBase model GCF_001543175.1: Histidine metabolism
Organism: Aerococcus urinae
10 reactions and 1 gene.
The model file names no subsystems; reactions are grouped by the subsystem or pathway that their identifiers have in BiGG, VMH, KEGG or MetaCyc, so a group may be only a fragment of its pathway.

1. Imidazole acetaldehyde:NAD+ oxidoreductase (rxn02853_c0), EC 1.2.1.3
   H2O + NAD + Imidazole acetaldehyde → NADH + 2 H+ + 4-Imidazoleacetate  (cytosol)
   Genes: AWM73_RS00945

2. 1-(5-phospho-D-ribosyl)-ATP:diphosphate phospho-alpha-D-ribosyl-transferase (rxn00789_c0), EC 2.4.2.17
   ATP + PRPP → PPi + H+ + Phosphoribosyl-ATP  (cytosol)

3. Phosphoribosyl-ATP pyrophosphohydrolase (rxn02834_c0), EC 3.6.1.31
   H2O + Phosphoribosyl-ATP → PPi + 2 H+ + Phosphoribosyl-AMP  (cytosol)

4. 1-(5-phospho-D-ribosyl)-AMP 1,6-hydrolase (rxn02835_c0), EC 3.5.4.19
   H2O + Phosphoribosyl-AMP → phosphoribosylformiminoaicar-phosphate  (cytosol)

5. N-(5'-Phospho-D-ribosylformimino)-5-amino-1- (5''-phospho-D-ribosyl)-4-imidazolecarboxamide ketol-isomerase (rxn03175_c0), EC 5.3.1.16
   H+ + phosphoribosylformiminoaicar-phosphate → phosphoribulosylformimino-AICAR-phosphate  (cytosol)

6. Imidazole-glycerol-3-phosphate synthase (rxn03135_c0), EC 2.4.2.-, 4.1.3.-, 4.3.2.10
   L-Glutamine + phosphoribulosylformimino-AICAR-phosphate → L-Glutamate + 2 H+ + D-erythro-imidazol-glycerol-phosphate + AICAR  (cytosol)

7. 5-Amino-2-oxopentanoate:2-oxoglutarate aminotransferase (rxn02320_c0), EC 2.6.1.9
   L-Glutamate + imidazole acetol-phosphate → 2-Oxoglutarate + L-histidinol-phosphate  (cytosol)

8. L-Histidinol-phosphate phosphohydrolase (rxn02160_c0), EC 3.1.3.15
   H2O + L-histidinol-phosphate → Phosphate + L-Histidinol  (cytosol)

9. L-Histidinol:NAD+ oxidoreductase (rxn00859_c0), EC 1.1.1.23
   H2O + 2 NAD + L-Histidinol → 2 NADH + 3 H+ + L-Histidine  (cytosol)

10. D-erythro-1-(Imidazol-4-yl)glycerol 3-phosphate hydro-lyase (rxn02473_c0), EC 4.2.1.19
   D-erythro-imidazol-glycerol-phosphate → H2O + imidazole acetol-phosphate  (cytosol)